Fatty acid metabolism - Streptococcus mutans LJ23 (serotype k)
KEGG pathway smj01212
Organism: Streptococcus mutans LJ23 (serotype k) (Prokaryotes > Bacteria > Bacilli > Streptococcus)
Derived from the reference map by orthology, which does not show that the pathway is active here.
Class: Pathway map

Fatty acid biosynthesis, elongation (module M00083, complete in this genome):
1. Acetyl-[acyl-carrier protein] + Malonyl-[acyl-carrier protein] => Acetoacetyl-[acp]. Acetyl-[acyl-carrier protein] + Malonyl-[acyl-carrier protein] <=> Acetoacetyl-[acp] + CO2 + Acyl-carrier protein (R04355, EC 2.3.1.179). Catalysed by 3-oxoacyl-[acyl-carrier-protein] synthase II: fabF (SMULJ23_0399).
2. Acetoacetyl-[acp] => (3R)-3-Hydroxybutanoyl-[acyl-carrier protein]. (3R)-3-Hydroxybutanoyl-[acyl-carrier protein] + NADP+ <=> Acetoacetyl-[acp] + NADPH + H+ (R04533, EC 1.1.1.100). Catalysed by 3-oxoacyl-[acyl-carrier protein] reductase: fabG (SMULJ23_0398).
3. (3R)-3-Hydroxybutanoyl-[acyl-carrier protein] => But-2-enoyl-[acyl-carrier protein]. (3R)-3-Hydroxybutanoyl-[acyl-carrier protein] <=> But-2-enoyl-[acyl-carrier protein] + H2O (R04428, EC 4.2.1.59). Catalysed by 3-hydroxyacyl-[acyl-carrier-protein] dehydratase: fabZ (SMULJ23_0401).
4. But-2-enoyl-[acyl-carrier protein] => Butyryl-[acp]. Butyryl-[acp] + NAD+ <=> But-2-enoyl-[acyl-carrier protein] + NADH + H+ (R04429, EC 1.3.1.9). Catalysed by enoyl-[acyl-carrier protein] reductase II: fabK (SMULJ23_0396).
5. Butyryl-[acp] + Malonyl-[acyl-carrier protein] => 3-Oxohexanoyl-[acp]. Butyryl-[acp] + Malonyl-[acyl-carrier protein] <=> 3-Oxohexanoyl-[acp] + CO2 + Acyl-carrier protein (R04952, EC 2.3.1.179). Catalysed by 3-oxoacyl-[acyl-carrier-protein] synthase II: fabF.
6. 3-Oxohexanoyl-[acp] => (3R)-3-Hydroxyhexanoyl-[acyl-carrier protein]. (3R)-3-Hydroxyhexanoyl-[acyl-carrier protein] + NADP+ <=> 3-Oxohexanoyl-[acp] + NADPH + H+ (R04953, EC 1.1.1.100). Catalysed by 3-oxoacyl-[acyl-carrier protein] reductase: fabG.
7. (3R)-3-Hydroxyhexanoyl-[acyl-carrier protein] => trans-Hex-2-enoyl-[acp]. (3R)-3-Hydroxyhexanoyl-[acyl-carrier protein] <=> trans-Hex-2-enoyl-[acp] + H2O (R04954, EC 4.2.1.59). Catalysed by 3-hydroxyacyl-[acyl-carrier-protein] dehydratase: fabZ.
8. trans-Hex-2-enoyl-[acp] => Hexanoyl-[acp]. Hexanoyl-[acp] + NAD+ <=> trans-Hex-2-enoyl-[acp] + NADH + H+ (R04955, EC 1.3.1.9). Catalysed by enoyl-[acyl-carrier protein] reductase II: fabK.
9. Hexanoyl-[acp] + Malonyl-[acyl-carrier protein] => 3-Oxooctanoyl-[acp]. Hexanoyl-[acp] + Malonyl-[acyl-carrier protein] <=> 3-Oxooctanoyl-[acp] + CO2 + Acyl-carrier protein (R04957, EC 2.3.1.179). Catalysed by 3-oxoacyl-[acyl-carrier-protein] synthase II: fabF.
10. 3-Oxooctanoyl-[acp] => (3R)-3-Hydroxyoctanoyl-[acyl-carrier protein]. (3R)-3-Hydroxyoctanoyl-[acyl-carrier protein] + NADP+ <=> 3-Oxooctanoyl-[acp] + NADPH + H+ (R04536, EC 1.1.1.100). Catalysed by 3-oxoacyl-[acyl-carrier protein] reductase: fabG.
11. (3R)-3-Hydroxyoctanoyl-[acyl-carrier protein] => trans-Oct-2-enoyl-[acp]. (3R)-3-Hydroxyoctanoyl-[acyl-carrier protein] <=> trans-Oct-2-enoyl-[acp] + H2O (R04537, EC 4.2.1.59). Catalysed by 3-hydroxyacyl-[acyl-carrier-protein] dehydratase: fabZ.
12. trans-Oct-2-enoyl-[acp] => Octanoyl-[acp]. Octanoyl-[acp] + NAD+ <=> trans-Oct-2-enoyl-[acp] + NADH + H+ (R04958, EC 1.3.1.9). Catalysed by enoyl-[acyl-carrier protein] reductase II: fabK.
13. Octanoyl-[acp] + Malonyl-[acyl-carrier protein] => 3-Oxodecanoyl-[acp]. Octanoyl-[acp] + Malonyl-[acyl-carrier protein] <=> 3-Oxodecanoyl-[acp] + CO2 + Acyl-carrier protein (R04960, EC 2.3.1.179). Catalysed by 3-oxoacyl-[acyl-carrier-protein] synthase II: fabF.
14. 3-Oxodecanoyl-[acp] => (3R)-3-Hydroxydecanoyl-[acyl-carrier protein]. (3R)-3-Hydroxydecanoyl-[acyl-carrier protein] + NADP+ <=> 3-Oxodecanoyl-[acp] + NADPH (R04534, EC 1.1.1.100). Catalysed by 3-oxoacyl-[acyl-carrier protein] reductase: fabG.
15. (3R)-3-Hydroxydecanoyl-[acyl-carrier protein] => trans-Dec-2-enoyl-[acp]. (3R)-3-Hydroxydecanoyl-[acyl-carrier protein] <=> trans-Dec-2-enoyl-[acp] + H2O (R04535, EC 4.2.1.59). Catalysed by 3-hydroxyacyl-[acyl-carrier-protein] dehydratase: fabZ.
16. trans-Dec-2-enoyl-[acp] => Decanoyl-[acp]. Decanoyl-[acp] + NAD+ <=> trans-Dec-2-enoyl-[acp] + NADH + H+ (R04961, EC 1.3.1.9). Catalysed by enoyl-[acyl-carrier protein] reductase II: fabK.
17. Decanoyl-[acp] + Malonyl-[acyl-carrier protein] => 3-Oxododecanoyl-[acp]. Decanoyl-[acp] + Malonyl-[acyl-carrier protein] <=> 3-Oxododecanoyl-[acp] + CO2 + Acyl-carrier protein (R04963, EC 2.3.1.179). Catalysed by 3-oxoacyl-[acyl-carrier-protein] synthase II: fabF.
18. 3-Oxododecanoyl-[acp] => (3R)-3-Hydroxydodecanoyl-[acyl-carrier protein]. (3R)-3-Hydroxydodecanoyl-[acyl-carrier protein] + NADP+ <=> 3-Oxododecanoyl-[acp] + NADPH + H+ (R04964, EC 1.1.1.100). Catalysed by 3-oxoacyl-[acyl-carrier protein] reductase: fabG.
19. (3R)-3-Hydroxydodecanoyl-[acyl-carrier protein] => trans-Dodec-2-enoyl-[acp]. (3R)-3-Hydroxydodecanoyl-[acyl-carrier protein] <=> trans-Dodec-2-enoyl-[acp] + H2O (R04965, EC 4.2.1.59). Catalysed by 3-hydroxyacyl-[acyl-carrier-protein] dehydratase: fabZ.
20. trans-Dodec-2-enoyl-[acp] => Dodecanoyl-[acyl-carrier protein]. Dodecanoyl-[acyl-carrier protein] + NAD+ <=> trans-Dodec-2-enoyl-[acp] + NADH + H+ (R04724, EC 1.3.1.9). Catalysed by enoyl-[acyl-carrier protein] reductase II: fabK.
21. Dodecanoyl-[acyl-carrier protein] + Malonyl-[acyl-carrier protein] => 3-Oxotetradecanoyl-[acp]. Dodecanoyl-[acyl-carrier protein] + Malonyl-[acyl-carrier protein] <=> 3-Oxotetradecanoyl-[acp] + CO2 + Acyl-carrier protein (R04726, EC 2.3.1.179). Catalysed by 3-oxoacyl-[acyl-carrier-protein] synthase II: fabF.
22. 3-Oxotetradecanoyl-[acp] => (3R)-3-Hydroxytetradecanoyl-[acyl-carrier protein]. (3R)-3-Hydroxytetradecanoyl-[acyl-carrier protein] + NADP+ <=> 3-Oxotetradecanoyl-[acp] + NADPH + H+ (R04566, EC 1.1.1.100). Catalysed by 3-oxoacyl-[acyl-carrier protein] reductase: fabG.
23. (3R)-3-Hydroxytetradecanoyl-[acyl-carrier protein] => trans-Tetradec-2-enoyl-[acp]. (3R)-3-Hydroxytetradecanoyl-[acyl-carrier protein] <=> trans-Tetradec-2-enoyl-[acp] + H2O (R04568, EC 4.2.1.59). Catalysed by 3-hydroxyacyl-[acyl-carrier-protein] dehydratase: fabZ.
24. trans-Tetradec-2-enoyl-[acp] => Tetradecanoyl-[acp]. Tetradecanoyl-[acp] + NAD+ <=> trans-Tetradec-2-enoyl-[acp] + NADH + H+ (R04966, EC 1.3.1.9). Catalysed by enoyl-[acyl-carrier protein] reductase II: fabK.
25. Tetradecanoyl-[acp] + Malonyl-[acyl-carrier protein] => 3-Oxohexadecanoyl-[acp]. Tetradecanoyl-[acp] + Malonyl-[acyl-carrier protein] <=> 3-Oxohexadecanoyl-[acp] + CO2 + Acyl-carrier protein (R04968, EC 2.3.1.179). Catalysed by 3-oxoacyl-[acyl-carrier-protein] synthase II: fabF.
26. 3-Oxohexadecanoyl-[acp] => (3R)-3-Hydroxypalmitoyl-[acyl-carrier protein]. (3R)-3-Hydroxypalmitoyl-[acyl-carrier protein] + NADP+ <=> 3-Oxohexadecanoyl-[acp] + NADPH + H+ (R04543, EC 1.1.1.100). Catalysed by 3-oxoacyl-[acyl-carrier protein] reductase: fabG.
27. (3R)-3-Hydroxypalmitoyl-[acyl-carrier protein] => trans-Hexadec-2-enoyl-[acp]. (3R)-3-Hydroxypalmitoyl-[acyl-carrier protein] <=> trans-Hexadec-2-enoyl-[acp] + H2O (R04544, EC 4.2.1.59). Catalysed by 3-hydroxyacyl-[acyl-carrier-protein] dehydratase: fabZ.
28. trans-Hexadec-2-enoyl-[acp] => Hexadecanoyl-[acp]. Hexadecanoyl-[acp] + NAD+ <=> trans-Hexadec-2-enoyl-[acp] + NADH + H+ (R04969, EC 1.3.1.9). Catalysed by enoyl-[acyl-carrier protein] reductase II: fabK.

Fatty acid biosynthesis, initiation (module M00082, complete in this genome):
1. Acetyl-CoA => Malonyl-CoA. ATP + Acetyl-CoA + HCO3- <=> ADP + Orthophosphate + Malonyl-CoA (R00742, EC 6.4.1.2). Catalysed by acetyl-CoA carboxylase, biotin carboxylase subunit: accC (SMULJ23_0402); acetyl-CoA carboxylase carboxyl transferase subunit alpha: accA (SMULJ23_0404); acetyl-CoA carboxylase carboxyl transferase subunit beta: accD (SMULJ23_0403); acetyl-CoA carboxylase biotin carboxyl carrier protein: bccP (SMULJ23_0400).
2. Malonyl-CoA => Malonyl-[acyl-carrier protein]. Malonyl-CoA + Acyl-carrier protein <=> CoA + Malonyl-[acyl-carrier protein] (R01626, EC 2.3.1.39). Catalysed by [acyl-carrier-protein] S-malonyltransferase: pksA (SMULJ23_0157), fabD (SMULJ23_0397).
3. From the substrate of step 1: Acetyl-CoA => Acetyl-[acyl-carrier protein]. Reaction R01624. No gene is listed for this step.
4. Acetyl-[acyl-carrier protein] + Malonyl-[acyl-carrier protein] => Acetoacetyl-[acp]. Reaction R04355 (fabF), as in step 1 of module M00083.
  Alternative to steps 3-4: Acetyl-CoA + Malonyl-[acyl-carrier protein] => Acetoacetyl-[acp]. Acetyl-CoA + Malonyl-[acyl-carrier protein] <=> Acetoacetyl-[acp] + CoA + CO2 (R10707, EC 2.3.1.180). Catalysed by 3-oxoacyl-[acyl-carrier-protein] synthase III: fabH (SMULJ23_0394).

Further reactions:
  Hexadecanoyl-[acp] => 3-Oxostearoyl-[acp]. Hexadecanoyl-[acp] + Malonyl-[acyl-carrier protein] <=> 3-Oxostearoyl-[acp] + Acyl-carrier protein + CO2 (R07762, EC 2.3.1.179). Catalysed by 3-oxoacyl-[acyl-carrier-protein] synthase II: fabF.
  3-Oxostearoyl-[acp] => (3R)-3-Hydroxyoctadecanoyl-[acyl-carrier protein]. 3-Oxostearoyl-[acp] + NADPH + H+ <=> (3R)-3-Hydroxyoctadecanoyl-[acyl-carrier protein] + NADP+ (R07763, EC 1.1.1.100). Catalysed by 3-oxoacyl-[acyl-carrier protein] reductase: fabG.
  (3R)-3-Hydroxyoctadecanoyl-[acyl-carrier protein] => (2E)-Octadecenoyl-[acp]. (3R)-3-Hydroxyoctadecanoyl-[acyl-carrier protein] <=> (2E)-Octadecenoyl-[acp] + H2O (R07764, EC 2.3.1.-, 4.2.1.-). Catalysed by 3-hydroxyacyl-[acyl-carrier-protein] dehydratase: fabZ.
  (2E)-Octadecenoyl-[acp] => Octadecanoyl-[acyl-carrier protein]. (2E)-Octadecenoyl-[acp] + NADH + H+ <=> Octadecanoyl-[acyl-carrier protein] + NAD+ (R07765, EC 1.3.1.9). Catalysed by enoyl-[acyl-carrier protein] reductase II: fabK.

Modules complete in this genome:
  Fatty acid biosynthesis, initiation (M00082)
  Fatty acid biosynthesis, elongation (M00083)
